One subsystem of ModelinRefCondition_pgp183_6_9_12_c (bgoli/cbmpy-dev), a genome-scale metabolic model of an organism or community that the file does not name: 3 reactions.
The model file names no subsystems; reactions are grouped by the subsystem or pathway that their identifiers have in BiGG, VMH, KEGG or MetaCyc, so a group may be only a fragment of its pathway.

1. phosphoenolpyruvate carboxylase, EC 4.1.1.31
   CO2 + H2O + Phosphoenolpyruvate → H+ + Phosphate + Oxaloacetate  (cytosol)

2. inorganic diphosphatase, EC 3.6.1.1
   H2O + Diphosphate → H+ + 2 Phosphate  (cytosol)

3. malic enzyme (NAD), EC 1.1.1.38, 1.1.1.39
   NADP+ + L-Malate → CO2 + NADPH + Pyruvate  (cytosol)

Subsystem: Anaplerotic Reactions